L-lysine biosynthesis I in an organism or community that the file does not name
Subsystem of bin_003 (David-Lee86/min-com-choc), a genome-scale metabolic model of an organism or community that the file does not name. It holds 9 reactions and 15 genes.

1. L-Aspartate-4-semialdehyde:NADP+ oxidoreductase (phosphorylating) (ASPARTATE-SEMIALDEHYDE-DEHYDROGENASE-RXN)
   L-aspartate 4-semialdehyde + phosphate + NADP+ ⇌ L-aspartyl-4-phosphate + NADPH + H+  (cytosol)
   Genes: (bin_003_contig9_225723_226733_-) or (bin_003_contig5_382381_383490_-)

2. ATP:L-aspartate 4-phosphotransferase (ASPARTATEKIN-RXN)
   L-aspartate + ATP → L-aspartyl-4-phosphate + ADP  (cytosol)
   Genes: (bin_003_contig5_385661_386263_-) or (bin_003_contig4_2402_4864_+) or (bin_003_contig5_386314_387015_-) or (bin_003_contig8_29560_31992_+)

3. L-Aspartate-4-semialdehyde hydro-lyase (adding pyruvate and (DIHYDRODIPICSYN-RXN)
   pyruvate + L-aspartate 4-semialdehyde → (2S,4S)-4-hydroxy-2,3,4,5-tetrahydrodipicolinate + H2O + H+  (cytosol)
   Genes: (bin_003_contig1_164528_165406_+) or (bin_003_contig4_114867_115751_-)

4. RXN-14014
   (2S,4S)-4-hydroxy-2,3,4,5-tetrahydrodipicolinate + NAD(P)H + H+ → (S)-2,3,4,5-tetrahydrodipicolinate + NAD(P)+ + H2O  (cytosol)
   Genes: bin_003_contig4_22696_23511_+

5. Succinyl-CoA:2,3,4,5-tetrahydropyridine-2,6-dicarboxylate (TETHYDPICSUCC-RXN)
   H2O + (S)-2,3,4,5-tetrahydrodipicolinate + succinyl-CoA → N-succinyl-2-amino-6-ketopimelate + CoA  (cytosol)
   Genes: bin_003_contig4_158127_158999_-

6. N-Succinyl-L-2,6-diaminoheptanedioate:2-ocoglytarate (SUCCINYLDIAMINOPIMTRANS-RXN)
   L-glutamate + N-succinyl-2-amino-6-ketopimelate → 2-oxoglutarate + N-succinyl-L,L-2,6-diaminopimelate  (cytosol)
   Genes: (bin_003_contig11_185407_186627_+) or (bin_003_contig12_85195_86415_-)

7. N-Succinyl-LL-2,6-diaminoheptanedioate amidohydrolase (SUCCDIAMINOPIMDESUCC-RXN)
   H2O + N-succinyl-L,L-2,6-diaminopimelate → L,L-diaminopimelate + succinate  (cytosol)
   Genes: bin_003_contig1_171459_172586_-

8. LL-2,6-Diaminoheptanedioate 2-epimerase (DIAMINOPIMEPIM-RXN)
   L,L-diaminopimelate → meso-diaminopimelate  (cytosol)
   Genes: bin_003_contig7_46192_46809_-

9. meso-2,6-Diaminoheptanedioate carboxy-lyase (DIAMINOPIMDECARB-RXN)
   meso-diaminopimelate + H+ → L-lysine + CO2  (cytosol)
   Genes: bin_003_contig6_185649_186902_+

Genes: bin_003_contig6_185649_186902_+, bin_003_contig9_225723_226733_-, bin_003_contig5_382381_383490_-, bin_003_contig11_185407_186627_+, bin_003_contig12_85195_86415_-, bin_003_contig5_385661_386263_-, bin_003_contig4_2402_4864_+, bin_003_contig5_386314_387015_-, bin_003_contig8_29560_31992_+, bin_003_contig4_22696_23511_+, bin_003_contig7_46192_46809_-, bin_003_contig4_158127_158999_-, bin_003_contig1_171459_172586_-, bin_003_contig1_164528_165406_+, bin_003_contig4_114867_115751_-